Gut microbiome atlas model msp_0273: Taurine and hypotaurine metabolism
Organism: [Clostridium] sp. CAG:510 (metagenomic species pangenome msp_0273)
3 reactions.
The model file names no subsystems; reactions are grouped by the subsystem or pathway that their identifiers have in BiGG, VMH, KEGG or MetaCyc, so a group may be only a fragment of its pathway.

1. Acetyl-CoA:orthophosphate acetyltransferase (rxn00173), EC 2.3.1.8
   Phosphate + Acetyl-CoA + H+ ⇌ CoA + Acetylphosphate  (cytosol)

2. ATP:acetate phosphotransferase (rxn00225), EC 2.7.2.1, 2.7.2.15
   ADP + Acetylphosphate → ATP + Acetate + H+  (cytosol)

3. rxn01758
   H2O + NAD + 3-Sulfinoalanine → NADH + H+ + L-Cysteate  (cytosol)